Cell wall biosynthesis in Streptococcus agalactiae str Gottschalk 2864
Subsystem of AGORA2 Streptococcus agalactiae str Gottschalk 2864, a genome-scale metabolic model of Streptococcus agalactiae str Gottschalk 2864, version 2.01. It holds 60 reactions and 33 genes.

1. R07384
   CMP + 2 proton + Plasmenylethanolamine ⇌ 1-Alkenyl-2-acylglycerol + CDP-ethanolamine(1-)  (cytosol)
   Genes: SAG0212_RS119715 or mraY [WP_000480020.1]
   MetaNetX MNXR17268

2. CDP-glycerol polyglycerophosphate glycerophosphotransferase
   N-Acetyl-beta-D-mannosaminyl-1,4-N-acetyl-D- glucosaminyldiphosphoundecaprenol + 45 CDPglycerol ⇌ 45 CMP + 45 proton + Prenol-45n teichoic acid  (cytosol)
   MetaNetX MNXR28650

3. D-alanine-polyphosphoribitol ligase
   45 D-alanine + 45 ATP + Prenol-45n teichoic acid → 45 AMP + 45 Water + 45 Diphosphate + Prenol-45n teichoic acid-alanine substituted  (cytosol)
   Genes: SAG0212_RS114505 and SAG0212_RS114495 and SAG0212_RS114510 and (dltC [WP_000351975.1] or SAG0212_RS114500)
   MetaNetX MNXR28649

4. Teichoic acid D-alanine substituted export
   Peptidoglycan polymer (n-1 subunits) + Prenol-45n teichoic acid-alanine substituted ⇌ glycerol teichoic acid (n=45), linked, D-ala substituted + Undecaprenyl phosphate  (cytosol)
   MetaNetX MNXR28654

5. UDP-N-acetylglucosamine:undecaprenylphosphate N-acetylglucosamine -1-phosphate transferase, EC 2.7.8.33
   UDP-N-acetyl-alpha-D-glucosamine(2-) + Undecaprenyl phosphate → UMP + Undecaprenyl diphospho N-acetyl-glucosamine  (cytosol)
   Genes: SAG0212_RS114625
   MetaNetX MNXR81467

6. Minor teichoic acid synthesis (n=30)
   Water + 30 UDP-N-acetyl-D-galactosamine(2-) + 30 UDPglucose ⇌ minor teichoic acid (acetylgalactosamine glucose phosphate, n=30) + 30 UDP + 30 UMP  (cytosol)
   MetaNetX MNXR84311

7. phospho-N-acetylmuramoyl-pentapeptide-transferase (gamma-glutamate), EC 2.7.8.13
   UDP-N-acetylmuramoyl-L-alanyl-gamma-D-glutamyl-L-lysyl-D-alanyl-D-alanine + Undecaprenyl phosphate → Undecaprenyl-diphospho-N-acetylmuramoyl-L-alanyl-gamma-D-glutamyl-L-lysyl-D-alanyl-D-alanine + UMP  (cytosol)
   Genes: mraY [WP_000480020.1] or SAG0212_RS119715
   MetaNetX MNXR55822

8. UDP-N-acetylglucosamine-N-acetylmuramyl-(pentapeptide)pyrophosphoryl-undecaprenol N-acetylglucosamine transferase, EC 2.4.1.227
   Undecaprenyl-diphospho-N-acetylmuramoyl-L-alanyl-gamma-D-glutamyl-L-lysyl-D-alanyl-D-alanine + UDP-N-acetyl-alpha-D-glucosamine(2-) → proton + Undecaprenyl-diphospho-N-acetylmuramoyl-(N-acetylglucosamine)-L-alanyl-gamma-D-glutamyl-L-lysyl-D-alanyl-D-alanine + UDP  (cytosol)
   Genes: QOR44_RS02635 [WP_000516700.1] or SAG0212_RS117160
   MetaNetX MNXR55984

9. glutamine synthetase (uaaGgla), EC 6.3.1.2
   ATP + Ammonium + Undecaprenyl-diphospho-N-acetylmuramoyl-(N-acetylglucosamine)-L-alanyl-gamma-D-glutamyl-L-lysyl-D-alanyl-D-alanine → ADP + proton + hydrogenphosphate + Undecaprenyl-diphospho-N-acetylmuramoyl-(N-acetylglucosamine)-L-alanyl-D-isoglutaminyl-L-lysyl-D-alanyl-D-alanine  (cytosol)
   Genes: SAG0212_RS114375
   MetaNetX MNXR83020

10. phospho-N-acetylmuramoyl-pentapeptide-transferase (meso-2,6-diaminopimelate), EC 2.7.8.13
   Undecaprenyl phosphate + UDP-N-acetylmuramoyl-L-alanyl-D-glutamyl-meso-2,6-diaminopimeloyl-D-alanyl-D-alanine → Undecaprenyl-diphospho-N-acetylmuramoyl-L-alanyl-D-glutamyl-meso-2,6-diaminopimeloyl-D-alanyl-D-alanine + UMP  (cytosol)
   Genes: SAG0212_RS119715 or mraY [WP_000480020.1]
   MetaNetX MNXR4101

11. UDP-N-acetylglucosamine-N-acetylmuramyl-(pentapeptide)pyrophosphoryl-undecaprenol N-acetylglucosamine transferase, EC 2.4.1.227
   UDP-N-acetyl-alpha-D-glucosamine(2-) + Undecaprenyl-diphospho-N-acetylmuramoyl-L-alanyl-D-glutamyl-meso-2,6-diaminopimeloyl-D-alanyl-D-alanine → proton + Undecaprenyl-diphospho-N-acetylmuramoyl-(N-acetylglucosamine)-L-ala-D-glu-meso-2,6-diaminopimeloyl-D-ala-D-ala + UDP  (cytosol)
   Genes: QOR44_RS02635 [WP_000516700.1] or SAG0212_RS117160
   MetaNetX MNXR55985

12. glutamine synthetase (uaagmda), EC 6.3.1.2
   ATP + Ammonium + Undecaprenyl-diphospho-N-acetylmuramoyl-(N-acetylglucosamine)-L-ala-D-glu-meso-2,6-diaminopimeloyl-D-ala-D-ala → ADP + proton + hydrogenphosphate + Undecaprenyl-diphospho-N-acetylmuramoyl-(N-acetylglucosamine)-L-alanyl-D-glutaminyl-meso-2,6-diaminopimeloyl-D-alanyl-D-alanine  (cytosol)
   Genes: SAG0212_RS114375
   MetaNetX MNXR83021

13. Peptidoglycan subunit synthesis
   Peptidoglycan polymer (n-1 subunits) + proton + Undecaprenyl-diphospho-N-acetylmuramoyl-(N-acetylglucosamine)-L-ala-D-glu-meso-2,6-diaminopimeloyl-D-ala-D-ala → Peptidoglycan polymer (n subunits) + Carbon dioxide + Undecaprenyl diphosphate  (cytosol)
   Genes: SAG0212_RS119765 or SAG0212_RS115250 or SAG0212_RS113410
   MetaNetX MNXR67415

14. undecaprenyl-diphosphatase, EC 3.6.1.27
   Water + Undecaprenyl diphosphate → proton + hydrogenphosphate + Undecaprenyl phosphate  (cytosol)
   Genes: WP_000905327.1 or SAG0212_RS114635
   MetaNetX MNXR55989

15. Teichoic acid glucose substituted export
   Peptidoglycan polymer (n-1 subunits) + Prenol-45n teichoic acid-glucose substituted ⇌ glycerol teichoic acid (n=45), linked, glucose substituted + Undecaprenyl phosphate  (cytosol)
   MetaNetX MNXR28653

16. Teichoic acid unsubstituted export
   Peptidoglycan polymer (n-1 subunits) + Prenol-45n teichoic acid ⇌ glycerol teichoic acid (n=45), linked, unsubstituted + Undecaprenyl phosphate  (cytosol)
   MetaNetX MNXR28652

17. Polyglycerol-phosphate alpha-glucosyltransferase
   Prenol-45n teichoic acid + 45 UDPglucose ⇌ 45 proton + Prenol-45n teichoic acid-glucose substituted + 45 UDP  (cytosol)
   MetaNetX MNXR80491

18. Ethanolamine ammonia-lyase, EC 4.3.1.7
   Ethanolamine → Acetaldehyde + Ammonium  (cytosol)
   Genes: SAG0212_RS116770 or WP_000572887.1
   Rhea 15316; KEGG R00749; MetaNetX MNXR97968

19. glucosamine-1-phosphate N-acetyltransferase, EC 2.3.1.157
   Acetyl-CoA + D-Glucosamine 1-phosphate → N-Acetyl-D-glucosamine 1-phosphate + Coenzyme A + proton  (cytosol)
   Genes: 1105239.3.497_5_4.peg
   MetaNetX MNXR2417

20. glutamine synthetase (uaaAgld), EC 6.3.1.2
   ATP + Ammonium + Undecaprenyl-diphospho-N-acetylmuramoyl-(N-acetylglucosamine)-L-alanyl-D-glutamyl-L-lysyl-D-alanyl-D-alanine → ADP + proton + hydrogenphosphate + Undecaprenyl-diphospho-N-acetylmuramoyl-(N-acetylglucosamine)-L-alanyl-D-glutaminyl-L-lysyl-D-alanyl-D-alanine  (cytosol)
   Genes: SAG0212_RS114375
   MetaNetX MNXR83019

21. Hexadecanoyl(palmitoyl)-glycerol-3-phosphate O-acyltransferase
   Glycerol 3-phosphate + fa6coa,Iso-C16:0 CoA Isohexadecanoyl-CoA ⇌ 1-hexadecanoyl-sn-glycerol 3-phosphate + Coenzyme A  (cytosol)
   Genes: WP_001877125.1 or (SAG0212_RS116520 and SAG0212_RS116650)
   MetaNetX MNXR80496

22. isoheptadecanoyl-UDP-glucosyltransferase (monoglucosyl)
   1,2-Diisoheptadecanoyl-sn-glycerol + UDPglucose ⇌ proton + Monoglucosyl-1,2 diisoheptadecanoylglycerol + UDP  (cytosol)
   MetaNetX MNXR80528

23. isoheptadecanoyl-UDP-glucosyltransferase (diglucosyl)
   Monoglucosyl-1,2 diisoheptadecanoylglycerol + UDPglucose ⇌ Diglucosyl-1,2 diisoheptadecanoylglycerol + proton + UDP  (cytosol)
   MetaNetX MNXR80519

24. isoheptadecanoyl-lipoteichoic acid synthesis (n=24), linked, unsubstituted, EC 2.7.8.12
   24 CDPglycerol + Diglucosyl-1,2 diisoheptadecanoylglycerol ⇌ 24 CMP + 24 proton + Isoheptadecanoyllipoteichoic acid (n=24), linked, unsubstituted  (cytosol)
   MetaNetX MNXR28749

25. Isoheptadecanoyl-lipoteichoic acid synthesis n=24 linked glucose substituted
   Isoheptadecanoyllipoteichoic acid (n=24), linked, unsubstituted + 24 UDPglucose ⇌ 24 proton + Isoheptadecanoyllipoteichoic acid (n=24), linked, glucose substituted + 24 UDP  (cytosol)
   MetaNetX MNXR80537

26. Isoheptadecanoyl-lipoteichoic acid synthesis n=24 unlinked D-alanine substituted
   24 D-alanine + 24 ATP + Isoheptadecanoyllipoteichoic acid (n=24), linked, unsubstituted → 24 AMP + 24 Water + Isoheptadecanoyllipoteichoic acid (n=24), linked, D-alanine substituted + 24 Diphosphate  (cytosol)
   Genes: SAG0212_RS114495
   MetaNetX MNXR28776

27. isoheptadecanoyl-lipoteichoic acid synthesis (n=24), linked, N-acetylglucosamine substituted, EC 2.7.8.-
   Isoheptadecanoyllipoteichoic acid (n=24), linked, unsubstituted + 24 UDP-N-acetyl-alpha-D-glucosamine(2-) ⇌ 24 proton + Isoheptadecanoyllipoteichoic acid (n=24), linked, N-acetyl-D-glucosamine + 24 UDP  (cytosol)
   Genes: SAG0212_RS114625
   MetaNetX MNXR67457

28. phosphoglucosamine mutase, EC 5.4.2.10
   D-Glucosamine 1-phosphate ⇌ D-Glucosamine 6-phosphate  (cytosol)
   Genes: 1105239.3.1682_3.peg
   MetaNetX MNXR4183

29. Stearoyl-glycerol-3-phosphate O-acyltransferase
   Glycerol 3-phosphate + Stearoyl-CoA (n-C18:0CoA) → 1-octadecanoyl-sn-glycerol 3-phosphate + Coenzyme A  (cytosol)
   Genes: WP_001877125.1 or (SAG0212_RS116520 and SAG0212_RS116650)
   MetaNetX MNXR92341

30. Stearoyl-UDP-glucosyltransferase monoglucosyl
   1,2-Diacyl-sn-glycerol (dioctadecanoyl, n-C18:0) + UDPglucose → proton + Monoglucosyl-1,2 distearoylglycerol + UDP  (cytosol)
   MetaNetX MNXR94335

31. Stearoyl-UDP-glucosyltransferase diglucosyl
   Monoglucosyl-1,2 distearoylglycerol + UDPglucose → Diglucosyl-1,2 distearoylglycerol + proton + UDP  (cytosol)
   MetaNetX MNXR80518

32. stearoyl-lipoteichoic acid synthesis (n=24), linked, unsubstituted, EC 2.7.8.12
   24 CDPglycerol + Diglucosyl-1,2 distearoylglycerol ⇌ 24 CMP + 24 proton + Stearoyllipoteichoic acid (n=24), linked, unsubstituted  (cytosol)
   MetaNetX MNXR28748

33. Stearoyl-lipoteichoic acsd synthesis n=24 linked glucose substituted
   Stearoyllipoteichoic acid (n=24), linked, unsubstituted + 24 UDPglucose ⇌ 24 proton + Stearoyllipoteichoic acid (n=24), linked, glucose substituted + 24 UDP  (cytosol)
   MetaNetX MNXR80536

34. Stearoyl-lipoteichoic acid synthesis n=24 unlinked D-alanine substituted
   24 D-alanine + 24 ATP + Stearoyllipoteichoic acid (n=24), linked, unsubstituted → 24 AMP + 24 Water + 24 Diphosphate + Stearoyllipoteichoic acid (n=24), linked, D-alanine substituted  (cytosol)
   Genes: SAG0212_RS114495
   MetaNetX MNXR28775

35. stearoyl-lipoteichoic acid synthesis (n=24), linked, N-acetylglucosamine substituted, EC 2.7.8.-
   Stearoyllipoteichoic acid (n=24), linked, unsubstituted + 24 UDP-N-acetyl-alpha-D-glucosamine(2-) ⇌ 24 proton + Stearoyllipoteichoic acid (n=24), linked, N-acetyl-D-glucosamine + 24 UDP  (cytosol)
   Genes: SAG0212_RS114625
   MetaNetX MNXR67456

36. Tetradecanoyl-CoA(myristoyl)-glycerol-3-phosphate O-acyltransferase
   Glycerol 3-phosphate + Tetradecanoyl-CoA (n-C14:0CoA) ⇌ 1-tetradecanoyl-sn-glycerol 3-phosphate + Coenzyme A  (cytosol)
   Genes: WP_001877125.1 or (SAG0212_RS116520 and SAG0212_RS116650)
   MetaNetX MNXR28660

37. DTDP-4-Dehydrorhamnose 3, 5-Epimerase, EC 5.1.3.13
   dTDP-4-dehydro-6-deoxy-alpha-D-glucose(2-) → dTDP-4-dehydro-6-deoxy-L-mannose(2-)  (cytosol)
   Genes: WP_000139159.1 or SAG0212_RS120220
   MetaNetX MNXR74752

38. anteisoheptadecanoyl-lipoteichoic acid synthesis (n=24), linked, unsubstituted, EC 2.7.8.12
   24 CDPglycerol + Diglucosyl-1,2 dianteisoheptadecanoylglycerol ⇌ Anteisoheptadecanoyllipoteichoic acid (n=24), linked, unsubstituted + 24 CMP + 24 proton  (cytosol)
   MetaNetX MNXR28750

39. Anteisoheptadecanoyl-lipoteichoic acid synthesis n=24 linked glucose substituted
   Anteisoheptadecanoyllipoteichoic acid (n=24), linked, unsubstituted + 24 UDPglucose ⇌ Anteisoheptadecanoyllipoteichoic acid (n=24), linked, glucose substituted + 24 proton + 24 UDP  (cytosol)
   MetaNetX MNXR80538

40. Anteisoheptadecanoyl-lipoteichoic acid synthesis n=24 unlinked D-alanine substituted
   Anteisoheptadecanoyllipoteichoic acid (n=24), linked, unsubstituted + 24 D-alanine + 24 ATP → Anteisoheptadecanoyllipoteichoic acid (n=24), linked, D-alanine substituted + 24 AMP + 24 Water + 24 Diphosphate  (cytosol)
   Genes: SAG0212_RS114495
   MetaNetX MNXR28777

41. anteisoheptadecanoyl-lipoteichoic acid synthesis (n=24), linked, N-acetylglucosamine substituted, EC 2.7.8.-
   Anteisoheptadecanoyllipoteichoic acid (n=24), linked, unsubstituted + 24 UDP-N-acetyl-alpha-D-glucosamine(2-) ⇌ Anteisoheptadecanoyllipoteichoic acid (n=24), linked, N-acetyl-D-glucosamine + 24 proton + 24 UDP  (cytosol)
   Genes: SAG0212_RS114625
   MetaNetX MNXR67458

42. Myristoyl-lipoteichoic acid synthesis n=24 unlinked D-alanine substituted
   24 D-alanine + 24 ATP + Myristoyllipoteichoic acid (n=24), linked, unsubstituted → 24 AMP + 24 Water + Myristoyllipoteichoic acid (n=24), linked, D-alanine substituted + 24 Diphosphate  (cytosol)
   Genes: SAG0212_RS114495
   MetaNetX MNXR94336

43. Palmitoyl-lipoteichoic acid synthesis n=24 unlinked D-alanine substituted
   24 D-alanine + 24 ATP + Palmitoyllipoteichoic acid (n=24), linked, unsubstituted → 24 AMP + 24 Water + Palmitoyllipoteichoic acid (n=24), linked, D-alanine substituted + 24 Diphosphate  (cytosol)
   Genes: SAG0212_RS114495
   MetaNetX MNXR28773

44. Anteisopentadecanoyl-lipoteichoic acid synthesis n=24 unlinked D-alanine substituted
   Anteisopentadecanoyllipoteichoic acid (n=24), linked, unsubstituted + 24 D-alanine + 24 ATP → Anteisopentadecanoyllipoteichoic acid (n=24), linked, D-alanine substituted + 24 AMP + 24 Water + 24 Diphosphate  (cytosol)
   Genes: SAG0212_RS114495
   MetaNetX MNXR80543

45. Isotetradecanoyl-lipoteichoic acid synthesis n=24 unlinked D-alanine substituted
   24 D-alanine + 24 ATP + Isotetradecanoyllipoteichoic acid (n=24), linked, unsubstituted → 24 AMP + 24 Water + Isotetradecanoyllipoteichoic acid (n=24), linked, D-alanine substituted + 24 Diphosphate  (cytosol)
   Genes: SAG0212_RS114495
   MetaNetX MNXR28778

46. Isopentadecanoyl-lipoteichoic acid synthesis n=24 unlinked D-alanine substituted
   24 D-alanine + 24 ATP + Isopentadecanoyllipoteichoic acid (n=24), linked, unsubstituted → 24 AMP + 24 Water + Isopentadecanoyllipoteichoic acid (n=24), linked, D-alanine substituted + 24 Diphosphate  (cytosol)
   Genes: SAG0212_RS114495
   MetaNetX MNXR28779

47. Isohexadecanoyl-lipoteichoic acid synthesis n=24 unlinked D-alanine substituted
   24 D-alanine + 24 ATP + Isohexadecanoyllipoteichoic acid (n=24), linked, unsubstituted → 24 AMP + 24 Water + Isohexadecanoyllipoteichoic acid (n=24), linked, D-alanine substituted + 24 Diphosphate  (cytosol)
   Genes: SAG0212_RS114495
   MetaNetX MNXR28781

48. myristoyl-lipoteichoic acid synthesis (n=24), linked, N-acetylglucosamine substituted, EC 2.7.8.-
   Myristoyllipoteichoic acid (n=24), linked, unsubstituted + 24 UDP-N-acetyl-alpha-D-glucosamine(2-) ⇌ 24 proton + Myristoyllipoteichoic acid (n=24), linked, N-acetyl-D-glucosamine + 24 UDP  (cytosol)
   Genes: SAG0212_RS114625
   MetaNetX MNXR67455

49. palmitoyl-lipoteichoic acid synthesis (n=24), linked, N-acetylglucosamine substituted, EC 2.7.8.-
   Palmitoyllipoteichoic acid (n=24), linked, unsubstituted + 24 UDP-N-acetyl-alpha-D-glucosamine(2-) ⇌ 24 proton + Palmitoyllipoteichoic acid (n=24), linked, N-acetyl-D-glucosamine + 24 UDP  (cytosol)
   Genes: SAG0212_RS114625
   MetaNetX MNXR67454

50. anteisopentadecanoyl-lipoteichoic acid synthesis (n=24), linked, N-acetylglucosamine substituted, EC 2.7.8.-
   Anteisopentadecanoyllipoteichoic acid (n=24), linked, unsubstituted + 24 UDP-N-acetyl-alpha-D-glucosamine(2-) ⇌ Anteisopentadecanoyllipoteichoic acid (n=24), linked, N-acetyl-D-glucosamine + 24 proton + 24 UDP  (cytosol)
   Genes: SAG0212_RS114625
   MetaNetX MNXR67461

51. isotetradecanoyl-lipoteichoic acid synthesis (n=24), linked, N-acetylglucosamine substituted, EC 2.7.8.-
   Isotetradecanoyllipoteichoic acid (n=24), linked, unsubstituted + 24 UDP-N-acetyl-alpha-D-glucosamine(2-) ⇌ 24 proton + Isotetradecanoyllipoteichoic acid (n=24), linked, N-acetyl-D-glucosamine + 24 UDP  (cytosol)
   Genes: SAG0212_RS114625
   MetaNetX MNXR67459

52. isopentadecanoyl-lipoteichoic acid synthesis (n=24), linked, N-acetylglucosamine substituted, EC 2.7.8.-
   Isopentadecanoyllipoteichoic acid (n=24), linked, unsubstituted + 24 UDP-N-acetyl-alpha-D-glucosamine(2-) ⇌ 24 proton + Isopentadecanoyllipoteichoic acid (n=24), linked, N-acetyl-D-glucosamine + 24 UDP  (cytosol)
   Genes: SAG0212_RS114625
   MetaNetX MNXR67460

53. isohexadecanoyl-lipoteichoic acid synthesis (n=24), linked, N-acetylglucosamine substituted, EC 2.7.8.-
   Isohexadecanoyllipoteichoic acid (n=24), linked, unsubstituted + 24 UDP-N-acetyl-alpha-D-glucosamine(2-) ⇌ 24 proton + Isohexadecanoyllipoteichoic acid (n=24), linked, N-acetyl-D-glucosamine + 24 UDP  (cytosol)
   Genes: SAG0212_RS114625
   MetaNetX MNXR67462

54. UDP-N-acetylenolpyruvoylglucosamine reductase, EC 1.1.1.158
   proton + Nicotinamide adenine dinucleotide phosphate - reduced + UDP-N-acetyl-3-O-(1-carboxyvinyl)-D-glucosamine → Nicotinamide adenine dinucleotide phosphate + UDP-N-acetylmuramate  (cytosol)
   Genes: SAG0212_RS116280 or murB [WP_000598027.1]
   MetaNetX MNXR55988

55. UDP-N-acetylmuramoyl-L-alanine synthetase, EC 6.3.2.8
   L-alanine + ATP + UDP-N-acetylmuramate → ADP + proton + hydrogenphosphate + UDP-N-acetylmuramoyl-L-alanine  (cytosol)
   Genes: SAG0212_RS113625
   MetaNetX MNXR55986

56. UDP-N-acetylmuramoyl-L-alanyl-D-glutamate synthetase, EC 6.3.2.9
   ATP + D-Glutamate + UDP-N-acetylmuramoyl-L-alanine → ADP + proton + hydrogenphosphate + UDP-N-acetylmuramoyl-L-alanyl-D-glutamate  (cytosol)
   Genes: SAG0212_RS117165 or murD [WP_000849681.1]
   MetaNetX MNXR5205

57. UDP-N-acetylmuramoyl-L-alanyl-D-glutamate:L-lysine ligase
   ATP + L-lysine + UDP-N-acetylmuramoyl-L-alanyl-D-glutamate ⇌ ADP + proton + hydrogenphosphate + UDP-N-acetylmuramoyl-L-alanyl-alpha-D-glutamyl-L-lysine  (cytosol)
   Genes: SAG0212_RS119000 or QOR44_RS02240 [WP_000412414.1]

58. UDP-N-acetylmuramoyl-L-alanyl-D-glutamyl-meso-2,6-diaminopimelate synthetase, EC 6.3.2.13
   meso-2,6-Diaminoheptanedioate + ATP + UDP-N-acetylmuramoyl-L-alanyl-D-glutamate → ADP + proton + hydrogenphosphate + UDP-N-acetylmuramoyl-L-alanyl-D-gamma-glutamyl-meso-2,6-diaminopimelate  (cytosol)
   MetaNetX MNXR5186

59. UDP-N-acetylmuramoyl-L-alanyl-D-glutamyl-meso-2,6-diaminopimeloyl-D-alanyl-D-alanine synthetase, EC 6.3.2.15
   D-Alanyl-D-alanine + ATP + UDP-N-acetylmuramoyl-L-alanyl-D-gamma-glutamyl-meso-2,6-diaminopimelate → ADP + proton + hydrogenphosphate + UDP-N-acetylmuramoyl-L-alanyl-D-glutamyl-meso-2,6-diaminopimeloyl-D-alanyl-D-alanine  (cytosol)
   MetaNetX MNXR5251

60. Undecaprenyl diphosphate synthase, EC 2.5.1.31
   Farnesyl diphosphate + 8 Isopentenyl diphosphate → 8 Diphosphate + Undecaprenyl diphosphate  (cytosol)
   Genes: SAG0212_RS111425
   MetaNetX MNXR55990

Genes: SAG0212_RS114625, SAG0212_RS114505, SAG0212_RS114495, SAG0212_RS114510, dltC, SAG0212_RS114500, SAG0212_RS119000, QOR44_RS02240, SAG0212_RS119715, mraY, SAG0212_RS116770, WP_000572887.1, 1105239.3.497_5_4.peg, SAG0212_RS114375, WP_001877125.1, SAG0212_RS116520, SAG0212_RS116650, SAG0212_RS119765, SAG0212_RS115250, SAG0212_RS113410, 1105239.3.1682_3.peg, WP_000139159.1, SAG0212_RS120220, QOR44_RS02635, SAG0212_RS117160, SAG0212_RS117165, murD, SAG0212_RS113625, SAG0212_RS116280, murB, WP_000905327.1, SAG0212_RS114635, SAG0212_RS111425